A KEGG organism pathway
Organism: Sphingopyxis sp. 113P3 (Prokaryotes > Bacteria > Alphaproteobacteria > Sphingopyxis)
Genes are placed on KEGG's reference pathway by orthology. The organism may not use every step.

Genes
* LH20_21195: preprotein translocase subunit SecY [K03076]
* LH20_08795: preprotein translocase subunit SecE [K03073]
* LH20_09945: preprotein translocase subunit SecG [K03075]
* LH20_07205: preprotein translocase subunit SecD [K03072]
* LH20_07210: preprotein translocase subunit SecF [K03074]
* LH20_07200: preprotein translocase subunit YajC [K03210]
* LH20_00065: membrane protein insertase YidC [K03217]
* LH20_13775: preprotein translocase subunit SecA [K03070; EC 7.4.2.8]
* LH20_00025: preprotein translocase subunit SecB [K03071]
* LH20_16580: RNA-binding protein [K03106; EC 3.6.5.4]
* LH20_16600: cell division protein FtsY [K03110]
* LH20_10120: preprotein translocase subunit TatA [K03116]
* LH20_10125: twin-arginine translocation protein TatB [K03117]
* LH20_10130: MttB family protein [K03118]
* LH20_09590: signal peptidase I [K03100; EC 3.4.21.89]
* LH20_11675: signal peptidase [K03100; EC 3.4.21.89]
* LH20_18295: peptidase A8 [K03101; EC 3.4.23.36]

The pathway described above: Protein export - Sphingopyxis sp. 113P3
KEGG pathway sphp03060
Class: Genetic Information Processing > Folding, sorting and degradation
